dTDP-rhamnose synthesis in Shewanella frigidimarina NCIMB 400
Subsystem of Shewanella frigidimarina NCIMB 400 SEED model (ModelSEED/ProjectNotebooks), a genome-scale metabolic model of Shewanella frigidimarina NCIMB 400. It holds 4 reactions and 9 genes.

reaction | equation | compartment | EC | gene rule | PMID
rxn01675: dTTP:alpha-D-glucose-1-phosphate thymidylyltransferase | Glucose-1-phosphate + TTP <-> PPi + dTDPglucose | cytosol | 2.7.7.24 | (peg.2645) or (peg.2716) | -
rxn01997: dTDPglucose 4,6-hydro-lyase | dTDPglucose -> H2O + dTDP-4-oxo-6-deoxy-D-glucose | cytosol | 4.2.1.46 | (peg.1324) or (peg.2647) or (peg.2717) | -
rxn02000: dTDP-4-dehydro-6-deoxy-D-glucose 3,5-epimerase | dTDP-4-oxo-6-deoxy-D-glucose <-> dTDP-4-oxo-L-rhamnose | cytosol | 5.1.3.13 | (peg.2646) or (peg.2714) | -
rxn02003: dTDP-6-deoxy-L-mannose:NADP+ 4-oxidoreductase | NADP + dTDP-rhamnose <-> NADPH + H+ + dTDP-4-oxo-L-rhamnose | cytosol | 1.1.1.133 | (peg.2648) or (peg.2715) | -

Genes: peg.2645, peg.2716, peg.1324, peg.2647, peg.2717, peg.2646, peg.2714, peg.2648, peg.2715